Cofactor and Prosthetic Group Biosynthesis in an organism or community that the file does not name
Subsystem of SRR9274669.asm1 (Gibbons-Lab/2021_microbiome_course_data), a genome-scale metabolic model of an organism or community that the file does not name. It holds 133 reactions and 109 genes.
The model file names no subsystems; reactions are grouped by the subsystem or pathway that their identifiers have in BiGG, VMH, KEGG or MetaCyc, so a group may be only a fragment of its pathway.

- Chorismate + L-Glutamine -> 4-amino-4-deoxychorismate + L-Glutamate in the cytosol. 4-amino-4-deoxychorismate synthase (EC 2.6.1.85), encoded by k141_153_11 or k141_28_37 or k141_28_38 or (k141_153_11 and k141_28_38) or (k141_28_37 and k141_28_38).
- 4-amino-4-deoxychorismate -> 4-Aminobenzoate + H+ + Pyruvate in the cytosol. 4-aminobenzoate synthase (EC 4.1.3.38), encoded by k141_118_10 or k141_153_10 or k141_153_11 or (k141_153_11 and k141_28_38).
- 4-Aminobenzoate + 6-hydroxymethyl-dihydropterin pyrophosphate -> Dihydropteroate + Diphosphate in the cytosol. Dihydropteroate synthase (EC 2.5.1.15), encoded by k141_247_66.
- ATP + Dihydropteroate + L-Glutamate -> ADP + 7,8-Dihydrofolate + H+ + Phosphate in the cytosol. Dihydrofolate synthase (EC 6.3.2.12, 6.3.2.17), encoded by k141_54_28.
- 7,8-Dihydrofolate + H+ + NADPH <-> NADP+ + 5,6,7,8-Tetrahydrofolate in the cytosol. Dihydrofolate reductase (EC 1.5.1.3), encoded by k141_219_2 or k141_278_27 or k141_278_28.
- Glyceraldehyde 3-phosphate + H+ + Pyruvate -> CO2 + 1-deoxy-D-xylulose 5-phosphate in the cytosol. 1-deoxy-D-xylulose 5-phosphate synthase (EC 2.2.1.7), encoded by k141_106_6 or k141_19_12.
- 1-deoxy-D-xylulose 5-phosphate + H+ + NADPH -> 2-C-methyl-D-erythritol 4-phosphate + NADP+ in the cytosol. 1-deoxy-D-xylulose reductoisomerase (EC 1.1.1.267), encoded by k141_100_58.
- 2-C-methyl-D-erythritol 4-phosphate + CTP + H+ -> 4-(cytidine 5'-diphospho)-2-C-methyl-D-erythritol + Diphosphate in the cytosol. 2-C-methyl-D-erythritol 4-phosphate cytidylyltransferase (EC 2.7.7.60), encoded by k141_101_57 or k141_101_87.
- 4-(cytidine 5'-diphospho)-2-C-methyl-D-erythritol + ATP -> 2-phospho-4-(cytidine 5'-diphospho)-2-C-methyl-D-erythritol + ADP + H+ in the cytosol. 4-(cytidine 5'-diphospho)-2-C-methyl-D-erythritol kinase (EC 2.7.1.148), encoded by k141_4_12.
- 2-phospho-4-(cytidine 5'-diphospho)-2-C-methyl-D-erythritol -> 2-C-methyl-D-erythritol 2,4-cyclodiphosphate + CMP in the cytosol. 2-C-methyl-D-erythritol 2,4-cyclodiphosphate synthase (EC 4.6.1.12), encoded by k141_101_87.
- 2-C-methyl-D-erythritol 2,4-cyclodiphosphate + NADH -> 1-hydroxy-2-methyl-2-(E)-butenyl 4-diphosphate + H2O + NAD+ in the cytosol. 2C-methyl-D-erythritol 2,4 cyclodiphosphate dehydratase, encoded by k141_230_19.
- 1-hydroxy-2-methyl-2-(E)-butenyl 4-diphosphate + H+ + NADH -> Dimethylallyl diphosphate + H2O + NAD+ in the cytosol. 1-hydroxy-2-methyl-2-(E)-butenyl 4-diphosphate reductase (dmpp) (EC 1.17.1.2), encoded by k141_278_42 or k141_56_6.
- Dimethylallyl diphosphate + Isopentenyl diphosphate -> Geranyl diphosphate + Diphosphate in the cytosol. Dimethylallyltranstransferase (EC 2.5.1.1), encoded by k141_278_39 or k141_36_18.
- Geranyl diphosphate + Isopentenyl diphosphate -> Farnesyl diphosphate + Diphosphate in the cytosol. Geranyltranstransferase (EC 2.5.1.10), encoded by k141_247_18 or k141_278_39 or k141_36_18.
- Farnesyl diphosphate + 5 Isopentenyl diphosphate -> All-trans-Octaprenyl diphosphate + 5 Diphosphate in the cytosol. Octaprenyl pyrophosphate synthase (EC 2.5.1.90), encoded by k141_36_18.
- 1,4-Dihydroxy-2-naphthoate + H+ + All-trans-Octaprenyl diphosphate -> 2-Demethylmenaquinol 8 + CO2 + Diphosphate in the cytosol. 1,4-dihydroxy-2-naphthoate octaprenyltransferase (EC 2.5.1.74), encoded by k141_100_70.
- 2-Demethylmenaquinol 8 + S-Adenosyl-L-methionine -> S-Adenosyl-L-homocysteine + H+ + Menaquinol 8 in the cytosol. S-adenosylmethione:2-demthylmenaquinole methyltransferase (menaquinone 8) (EC 2.1.1.163), encoded by k141_167_6.
- 4-Hydroxybenzoate + All-trans-Octaprenyl diphosphate -> 3-Octaprenyl-4-hydroxybenzoate + Diphosphate in the cytosol. Hydroxybenzoate octaprenyltransferase (EC 2.5.1.39), no gene assigned.
- 3-Octaprenyl-4-hydroxybenzoate + H+ -> 2-Octaprenylphenol + CO2 in the cytosol. Octaprenyl-hydroxybenzoate decarboxylase (EC 4.1.1.98), no gene assigned.
- 2-Octaprenylphenol + H+ + NADPH + O2 -> 2-Octaprenyl-6-hydroxyphenol + H2O + NADP+ in the cytosol. 2-Octaprenylphenol hydroxylase (NADPH), encoded by k141_71_36.
- Farnesyl diphosphate + 8 Isopentenyl diphosphate + H+ -> 8 Diphosphate + Undecaprenyl diphosphate in the cytosol. Undecaprenyl diphosphate synthase (EC 2.5.1.31), encoded by k141_247_18 or (k141_247_18 and k141_36_18).
- 1-hydroxy-2-methyl-2-(E)-butenyl 4-diphosphate + H+ + NADH -> H2O + Isopentenyl diphosphate + NAD+ in the cytosol. 1-hydroxy-2-methyl-2-(E)-butenyl 4-diphosphate reductase (ipdp) (EC 1.17.1.2), encoded by k141_56_6.
- 1-deoxy-D-xylulose 5-phosphate + NAD+ + O-Phospho-4-hydroxy-L-threonine -> CO2 + 2 H2O + H+ + NADH + Pyridoxine 5'-phosphate + Phosphate in the cytosol. Pyridoxine 5'-phosphate synthase, encoded by k141_234_27 or (k141_101_62 and k141_234_27).
- O2 + Pyridoxine 5'-phosphate -> Hydrogen peroxide + Pyridoxal 5'-phosphate in the cytosol. Pyridoxine 5'-phosphate oxidase (EC 1.4.3.5), encoded by k141_179_20.
- D-Alanine + Pyridoxal 5'-phosphate -> Pyridoxamine 5'-phosphate + Pyruvate in the cytosol. D-alanine transaminase, encoded by k141_161_13.
- H2O + Pyridoxamine 5'-phosphate -> Phosphate + Pyridoxamine in the cytosol. Hypothetical enyme (EC 3.1.3.74), no gene assigned.
- ATP + Pyridoxamine -> ADP + H+ + Pyridoxamine 5'-phosphate in the cytosol. Pyridoxamine kinase (EC 2.7.1.35), encoded by k141_234_86.
- H2O + O2 + Pyridoxamine 5'-phosphate -> Hydrogen peroxide + Ammonium + Pyridoxal 5'-phosphate in the cytosol. Pyridoxamine 5'-phosphate oxidase (EC 1.4.3.5), encoded by k141_179_20.
- L-Alanine + Pyridoxal 5'-phosphate -> Pyridoxamine 5'-phosphate + Pyruvate in the cytosol. Alanine transaminase, encoded by k141_161_13.
- H2O + Pyridoxal 5'-phosphate -> Phosphate + Pyridoxal in the cytosol. Pyridoxal 5-phosphate phosphatase (EC 3.1.3.74), encoded by k141_64_27.
- Glyceraldehyde 3-phosphate + L-Glutamine + D-Ribulose 5-phosphate <-> L-Glutamate + 3 H2O + H+ + Phosphate + Pyridoxal 5'-phosphate in the cytosol. Pyridoxal 5-phosphate synthase (EC 4.3.3.6), no gene assigned.
- ATP + L-Glutamate + TRNA (Glu) -> AMP + L-Glutamyl-tRNA(Glu) + Diphosphate in the cytosol. Glutamyl-tRNA synthetase (EC 6.1.1.17, 6.1.1.24), encoded by k141_265_7 or k141_54_38.
- L-Glutamyl-tRNA(Glu) + H+ + NADPH -> L-Glutamate 1-semialdehyde + NADP+ + TRNA (Glu) in the cytosol. Glutamyl-tRNA reductase (EC 1.2.1.70), no gene assigned.
- L-Glutamate 1-semialdehyde <-> 5-Amino-4-oxopentanoate in the cytosol. Glutamate-1-semialdehyde aminotransferase (EC 5.4.3.8), no gene assigned.
- 2 5-Amino-4-oxopentanoate -> 2 H2O + H+ + Porphobilinogen in the cytosol. Porphobilinogen synthase (EC 4.2.1.24), no gene assigned.
- H2O + 4 Porphobilinogen -> Hydroxymethylbilane + 4 Ammonium in the cytosol. Hydroxymethylbilane synthase (EC 2.5.1.61, 4.3.1.8), no gene assigned.
- Hydroxymethylbilane -> H2O + Uroporphyrinogen III in the cytosol. Uroporphyrinogen-III synthase (EC 4.2.1.75), no gene assigned.
- 2 S-Adenosyl-L-methionine + Uroporphyrinogen III -> 2 S-Adenosyl-L-homocysteine + Dihydrosirohydrochlorin + H+ in the cytosol. Uroporphyrinogen methyltransferase (EC 2.1.1.107), encoded by k141_262_115.
- Dihydrosirohydrochlorin + NAD+ -> H+ + NADH + Sirohydrochlorin in the cytosol. Sirohydrochlorin dehydrogenase (NAD) (EC 1.3.1.76), encoded by k141_262_115.
- Fe2+ + Sirohydrochlorin -> 3 H+ + Siroheme in the cytosol. Sirohydrochlorin ferrochelatase (EC 4.99.1.4), encoded by k141_262_115.
- 4 H+ + Uroporphyrinogen III -> 4 CO2 + Coproporphyrinogen III in the cytosol. Uroporphyrinogen decarboxylase (uroporphyrinogen III) (EC 4.1.1.37), no gene assigned.
- Coproporphyrinogen III + 2 H+ + O2 -> 2 CO2 + 2 H2O + Protoporphyrinogen IX in the cytosol. Coproporphyrinogen oxidase (O2 required) (EC 1.3.3.3), encoded by k141_262_40.
- 1.5 O2 + Protoporphyrinogen IX -> 3 H2O + Protoporphyrin in the cytosol. Protoporphyrinogen oxidase (aerobic) (EC 1.3.3.4), encoded by k141_247_15.
- Fe2+ + Protoporphyrin -> 2 H+ + Protoheme in the cytosol. Ferrochelatase (EC 4.99.1.1), encoded by k141_196_73.
- 2 S-Adenosyl-L-methionine + Coproporphyrinogen III -> 2 CO2 + 2 5'-Deoxyadenosine + 2 L-Methionine + Protoporphyrinogen IX in the cytosol. Oxygen Independent coproporphyrinogen-III oxidase (EC 1.3.98.3, 1.3.99.22), encoded by k141_233_33 or k141_262_40.
- 5'-Deoxyadenosine + H2O -> 5'-deoxyribose + Adenine in the cytosol. 5'-deoxyadenosine nuclosidase, no gene assigned.
- L-Glutamate + 2-Oxo-3-hydroxy-4-phosphobutanoate <-> 2-Oxoglutarate + O-Phospho-4-hydroxy-L-threonine in the cytosol. O-Phospho-4-hydroxy-L-threonine:2-oxoglutarate aminotransferase (EC 2.6.1.52), encoded by k141_146_103.
- 2-Oxoglutarate + H+ + Thiamine diphosphate -> CO2 + Succinate semialdehyde-thiamin diphosphate anion in the cytosol. 2-oxoglutarate decarboxylase (EC 4.1.1.71), encoded by k141_64_29.
- Isochorismate + Succinate semialdehyde-thiamin diphosphate anion -> 2-Succinyl-6-hydroxy-2,4-cyclohexadiene-1-carboxylate + Pyruvate + Thiamine diphosphate in the cytosol. 2-succinyl-6-hydroxy-2,4-cyclohexadiene 1-carboxylate synthase, encoded by k141_64_29.
- 2-Succinyl-6-hydroxy-2,4-cyclohexadiene-1-carboxylate -> H2O + O-Succinylbenzoate in the cytosol. O-succinylbenzoate-CoA synthase (EC 4.2.1.113), no gene assigned.
- ATP + CoA + O-Succinylbenzoate -> AMP + Diphosphate + O-Succinylbenzoyl-CoA in the cytosol. O-succinylbenzoate-CoA ligase (EC 6.2.1.26), encoded by k141_155_3.
- H+ + O-Succinylbenzoyl-CoA -> 1,4-dihydroxy-2-napthoyl-CoA + H2O in the cytosol. 1,4-dihydroxy-2-napthoyl-CoA synthase, encoded by k141_64_30.
- 1,4-dihydroxy-2-napthoyl-CoA + H2O -> CoA + 1,4-Dihydroxy-2-naphthoate + H+ in the cytosol. 1,4-dihydroxy-2-napthoyl-CoA thioesterase, encoded by k141_64_27.
- O-Succinylbenzoyl-CoA -> CoA + 1,4-Dihydroxy-2-naphthoate in the cytosol. Naphthoate synthase (EC 4.1.3.36), encoded by k141_64_30.
- H2O + Thiamine diphosphate -> H+ + Phosphate + Thiamin monophosphate in the cytosol. Thiamin pyrophosphatase (EC 3.6.1.-, 3.6.1.15), encoded by k141_209_75.
- ATP + Thiamin monophosphate -> ADP + Thiamine diphosphate in the cytosol. Thiamine-phosphate kinase (EC 2.7.4.16), encoded by k141_57_14.
- 2-Oxoglutarate + H+ + Isochorismate -> 2-succinyl-5-enolpyruvyl-6-hydroxy-3-cyclohexene-1-carboxylate + CO2 in the cytosol. 2-succinyl-5-enolpyruvyl-6-hydroxy-3-cyclohexene-1-carboxylate synthase (EC 2.2.1.9), encoded by k141_64_29.
- 2-succinyl-5-enolpyruvyl-6-hydroxy-3-cyclohexene-1-carboxylate -> 2-Succinyl-6-hydroxy-2,4-cyclohexadiene-1-carboxylate + Pyruvate in the cytosol. 2-succinyl-6-hydroxy-2,4-cyclohexadiene 1-carboxylate synthase (EC 4.2.99.20), encoded by k141_64_29.
- H2O + O-Phospho-4-hydroxy-L-threonine -> 4-Hydroxy-L-threonine + Phosphate in the cytosol. 4-Hydroxy-L-threonine synthase (EC 4.2.3.1), encoded by k141_55_41.
- 4-Hydroxy-L-threonine + ATP -> ADP + H+ + O-Phospho-4-hydroxy-L-threonine in the cytosol. 4-Hydroxy-L-threonine kinase (EC 2.7.1), no gene assigned.
- H2O + Pyridoxine 5'-phosphate -> Phosphate + Pyridoxine in the cytosol. Pyridoxine 5-phosphate phosphatase (EC 3.1.3.74), encoded by k141_64_27.
- ATP + Pyridoxine -> ADP + H+ + Pyridoxine 5'-phosphate in the cytosol. Pyridoxine kinase (EC 2.7.1.35), encoded by k141_234_86.
- ATP + L-Cysteine + 1-deoxy-D-xylulose 5-phosphate + L-Tyrosine -> 4-Hydroxy-benzyl alcohol + 4-Methyl-5-(2-phosphoethyl)-thiazole + L-Alanine + AMP + CO2 + H2O + H+ + Diphosphate in the cytosol. Thiazole phosphate synthesis, encoded by k141_190_62 or k141_190_65 or k141_249_21 or k141_92_30 or (k141_190_65 and k141_92_30) or (k141_190_62 and k141_190_64 and k141_190_65) or (k141_190_60 and k141_190_62 and k141_190_64 and k141_190_65).
- 2-Methyl-4-amino-5-hydroxymethylpyrimidine diphosphate + 4-Methyl-5-(2-phosphoethyl)-thiazole + H+ -> Diphosphate + Thiamin monophosphate in the cytosol. Thiamine-phosphate diphosphorylase (EC 2.5.1.3), encoded by k141_190_61 or k141_63_135.
- L-Alanine + H+ + Pimeloyl-CoA <-> 8-Amino-7-oxononanoate + CO2 + CoA in the cytosol. 8-amino-7-oxononanoate synthase (EC 2.3.1.47), encoded by k141_119_4 or k141_233_14 or k141_93_7.
- 8-Amino-7-oxononanoate + S-Adenosyl-L-methionine <-> S-Adenosyl-4-methylthio-2-oxobutanoate + 7,8-Diaminononanoate in the cytosol. Adenosylmethionine-8-amino-7-oxononanoate transaminase (EC 2.6.1.62), encoded by k141_93_6.
- ATP + CO2 + 7,8-Diaminononanoate -> ADP + Dethiobiotin + 3 H+ + Phosphate in the cytosol. Dethiobiotin synthase (EC 6.3.3.3), encoded by k141_93_10.
- L-Cysteine + Dethiobiotin <-> L-Alanine + Biotin + 2 H+ in the cytosol. Biotin synthase (ala-L producing), encoded by k141_93_6.
- Dethiobiotin + 2 Sulfur <-> Biotin + Hydrogen sulfide in the cytosol. Biotin synthase (EC 2.8.1.6), encoded by k141_249_22 or k141_93_6.
- S-Adenosyl-L-methionine + Dethiobiotin + Sulfur -> Biotin + 5'-Deoxyadenosine + H+ + L-Methionine in the cytosol. Biotin synthase (EC 2.8.1.6), encoded by k141_93_6.
- 2 S-Adenosyl-L-methionine + Dethiobiotin + Sulfur -> Biotin + 2 5'-Deoxyadenosine + 2 L-Methionine in the cytosol. DTBTST, encoded by k141_93_6.
- 5-amino-1-(5-phospho-D-ribosyl)imidazole + H2O + NAD+ -> 4-Amino-2-methyl-5-phosphomethylpyrimidine + 2 Formate + 3 H+ + NADH in the cytosol. 4-amino-2-methyl-5-phosphomethylpyrimidine synthetase, encoded by k141_190_63.
- 4-Amino-2-methyl-5-phosphomethylpyrimidine + ATP -> 2-Methyl-4-amino-5-hydroxymethylpyrimidine diphosphate + ADP in the cytosol. Phosphomethylpyrimidine kinase (EC 2.7.4.7), encoded by k141_234_86 or k141_63_135.
- L-Aspartate + H+ -> Beta-Alanine + CO2 in the cytosol. Aspartate 1-decarboxylase (EC 4.1.1.11, 4.1.1.15), encoded by k141_131_2 or k141_19_18.
- Beta-Alanine + ATP + (R)-Pantoate -> AMP + H+ + (R)-Pantothenate + Diphosphate in the cytosol. Pantothenate synthase (EC 6.3.2.1), encoded by k141_19_17.
- ATP + (R)-Pantothenate -> D-4'-Phosphopantothenate + ADP + H+ in the cytosol. Pantothenate kinase (EC 2.7.1.33), no gene assigned.
- D-4'-Phosphopantothenate + CTP + L-Cysteine -> N-((R)-4-Phosphopantothenoyl)-L-cysteine + CMP + H+ + Diphosphate in the cytosol. Phosphopantothenate-cysteine ligase (EC 6.3.2.5), encoded by k141_233_4.
- N-((R)-4-Phosphopantothenoyl)-L-cysteine + H+ -> CO2 + Pantetheine 4'-phosphate in the cytosol. Phosphopantothenoylcysteine decarboxylase (EC 4.1.1.36), encoded by k141_233_4.
- ATP + H+ + Pantetheine 4'-phosphate -> Dephospho-CoA + Diphosphate in the cytosol. Pantetheine-phosphate adenylyltransferase (EC 2.7.7.3), encoded by k141_33_31.
- ATP + Dephospho-CoA -> ADP + CoA + H+ in the cytosol. Dephospho-CoA kinase (EC 2.7.1.24), encoded by k141_157_9.
- L-Aspartate + Ubiquinone-8 -> H+ + Iminoaspartate + Ubiquinol-8 in the cytosol. L-aspartate oxidase, encoded by k141_209_20.
- Dihydroxyacetone phosphate + Iminoaspartate -> 2 H2O + Phosphate + Quinolinate in the cytosol. Quinolinate synthase (EC 2.5.1.72), encoded by k141_209_73.
- 2 H+ + 5-Phospho-alpha-D-ribose 1-diphosphate + Quinolinate -> CO2 + Nicotinate D-ribonucleotide + Diphosphate in the cytosol. Nicotinate-nucleotide diphosphorylase (carboxylating) (EC 2.4.2.19), encoded by k141_179_36.
- L-Aspartate + Menaquinone 8 -> H+ + Iminoaspartate + Menaquinol 8 in the cytosol. L-aspartate oxidase, encoded by k141_209_20.
- L-Aspartate + Fumarate -> H+ + Iminoaspartate + Succinate in the cytosol. L-aspartate oxidase (EC 1.5.99), encoded by k141_209_20.
- L-Aspartate + O2 -> Hydrogen peroxide + H+ + Iminoaspartate in the cytosol. L-aspartate oxidase (EC 1.4.3.16), encoded by k141_209_20.
- ATP + CoA + Pimelate -> AMP + Pimeloyl-CoA + Diphosphate in the cytosol. 6-carboxyhexanoate-CoA ligase (EC 6.2.1.14), no gene assigned.
- D-Ribulose 5-phosphate -> 3,4-dihydroxy-2-butanone 4-phosphate + Formate in the cytosol. 3,4-Dihydroxy-2-butanone-4-phosphate synthase (EC 4.1.99.12), encoded by k141_55_26.
- 4-(1-D-Ribitylamino)-5-aminouracil + 3,4-dihydroxy-2-butanone 4-phosphate -> 6,7-Dimethyl-8-(1-D-ribityl)lumazine + 2 H2O + Phosphate in the cytosol. Riboflavin synthase (EC 2.5.1.78, 2.5.1.9), encoded by k141_156_1 or k141_54_44 or (k141_156_1 and k141_54_44).
- 2 6,7-Dimethyl-8-(1-D-ribityl)lumazine -> 4-(1-D-Ribitylamino)-5-aminouracil + Riboflavin C17H20N4O6 in the cytosol. Riboflavin synthase (EC 2.5.1.9), encoded by k141_156_1 or k141_54_44 or (k141_156_1 and k141_54_44).
- ATP + Riboflavin C17H20N4O6 -> ADP + FMN C17H19N4O9P + H+ in the cytosol. Riboflavin kinase (EC 2.7.1.26), encoded by k141_230_33.
- ATP + FMN C17H19N4O9P + H+ -> FAD + Diphosphate in the cytosol. FMN adenylyltransferase (EC 2.7.7.2), encoded by k141_230_33.
- FMN C17H19N4O9P + H+ + NADPH -> Reduced FMN + NADP+ in the cytosol. FMN reductase (EC 1.5.1.-, 1.5.1.38, 1.5.1.39), encoded by k141_106_1 or k141_28_52.
- 2,3-dihydroxybenzoylserine + H2O -> 2,3-Dihydroxybenzoate + L-Serine in the cytosol. 2 3 dihydroxybenzoylserine hydrolase, no gene assigned.
- 2,3-Dihydro-2,3-dihydroxybenzoate + NAD+ <-> 2,3-Dihydroxybenzoate + H+ + NADH in the cytosol. 2,3-dihydro-2,3-dihydroxybenzoate dehydrogenase (EC 1.3.1.28), encoded by k141_219_2.
- ATP + 1-deoxy-D-xylulose -> ADP + 1-deoxy-D-xylulose 5-phosphate + H+ in the cytosol. 1-Deoxy-D-xylulose kinase (EC 2.7.1), encoded by k141_63_137.
- D-Erythrose 4-phosphate + H2O + NAD+ <-> 4-Phospho-D-erythronate + 2 H+ + NADH in the cytosol. Erythrose 4-phosphate dehydrogenase (EC 1.2.1.72), encoded by k141_156_11.
- 4-Phospho-D-erythronate + NAD+ <-> H+ + NADH + 2-Oxo-3-hydroxy-4-phosphobutanoate in the cytosol. Erythronate 4-phosphate (4per) dehydrogenase (EC 1.1.1.290), encoded by k141_179_22 or k141_193_28.
- ATP + GDP -> AMP + H+ + Guanosine 3',5'-bis(diphosphate) in the cytosol. GDP diphosphokinase (EC 2.7.6.5), encoded by k141_190_28 or k141_264_9.
- H2O + Guanosine 3',5'-bis(diphosphate) -> GDP + Diphosphate in the cytosol. Guanosine-3',5'-bis(diphosphate) 3'-diphosphatase (EC 3.1.7.2), encoded by k141_229_1 or k141_264_9.
- Oxidized glutathione + H+ + NADPH <-> 2 Reduced glutathione + NADP+ in the cytosol. Glutathione oxidoreductase (EC 1.8.1.7), encoded by k141_114_2 or k141_37_16 or k141_78_8.
- Formaldehyde + Reduced glutathione <-> Hydroxymethylglutathione in the cytosol. Formaldehyde glutathione ligase (spontaneous) (EC 4.4.1.22), spontaneous (no gene).
- Hydroxymethylglutathione + NAD+ <-> S-Formylglutathione + H+ + NADH in the cytosol. Formaldehyde dehydrogenase (EC 1.1.1.284), encoded by k141_121_50 or k141_144_37.
- S-Formylglutathione + H2O -> Formate + Reduced glutathione + H+ in the cytosol. S-Formylglutathione hydralase (EC 3.1.2.12), encoded by k141_20_22.
- Reduced glutathione + H2O -> Cys Gly + L-Glutamate in the periplasm. Glutathione hydralase (periplasmic) (EC 3.4.19.13), no gene assigned.
- GTP + H2O -> 2-Amino-4-hydroxy-6-(erythro-1,2,3-trihydroxypropyl)dihydropteridine triphosphate + Formate + H+ in the cytosol. GTP cyclohydrolase I (EC 3.5.4.16), encoded by k141_101_49.
- 2-Amino-4-hydroxy-6-(erythro-1,2,3-trihydroxypropyl)dihydropteridine triphosphate + H2O -> Dihydroneopterin monophosphate + H+ + Diphosphate in the cytosol. Dihydroneopterin triphosphate pyrophosphatase (EC 3.6.1.67), encoded by k141_146_86 or k141_192_27 or k141_249_11.
- Dihydroneopterin monophosphate + H2O -> Dihydroneopterin + Phosphate in the cytosol. Dihydroneopterin monophosphate dephosphorylase (EC 3.6.1.-), encoded by k141_146_86 or k141_209_83 or k141_249_11.
- Dihydroneopterin <-> 6-hydroxymethyl dihydropterin + Glycolaldehyde in the cytosol. Dihydroneopterin aldolase reversible (EC 4.1.2.25), encoded by k141_239_2.
- 6-hydroxymethyl dihydropterin + ATP -> 6-hydroxymethyl-dihydropterin pyrophosphate + AMP + H+ in the cytosol. 6-hydroxymethyl-dihydropterin pyrophosphokinase (EC 2.7.6.3), encoded by k141_214_7 or k141_247_66.
- GTP + 3 H2O -> 2,5-Diamino-6-(ribosylamino)-4-(3H)-pyrimidinone 5'-phosphate + Formate + 2 H+ + Diphosphate in the cytosol. GTP cyclohydrolase II (25drapp) (EC 3.5.4.25), encoded by k141_55_26.
- 2,5-Diamino-6-(ribosylamino)-4-(3H)-pyrimidinone 5'-phosphate + H2O + H+ -> 5-Amino-6-(5'-phosphoribosylamino)uracil + Ammonium in the cytosol. Diaminohydroxyphosphoribosylaminopryrimidine deaminase (25drapp) (EC 3.5.4.26), encoded by k141_247_16.
- 5-Amino-6-(5'-phosphoribosylamino)uracil + H+ + NADPH -> 5-Amino-6-(5'-phosphoribitylamino)uracil + NADP+ in the cytosol. 5-amino-6-(5-phosphoribosylamino)uracil reductase (EC 1.1.1.193), encoded by k141_247_16.
- 5-Amino-6-(5'-phosphoribitylamino)uracil + H2O -> 4-(1-D-Ribitylamino)-5-aminouracil + Phosphate in the cytosol. Pyrimidine phosphatase (EC 3.1.3.-, 3.1.3.104), encoded by k141_231_2 or (k141_156_1 and k141_54_44).
- ATP + GTP -> AMP + Guanosine 3'-diphosphate 5'-triphosphate + H+ in the cytosol. GTP diphosphokinase (EC 2.7.6.5), encoded by k141_190_28 or k141_264_9.
- Guanosine 3'-diphosphate 5'-triphosphate + H2O -> GTP + Diphosphate in the cytosol. Guanosine 3'-diphosphate 5'-triphosphate 3'-diphosphatase (EC 3.1.7.2), encoded by k141_229_1 or k141_264_9.
- 4-Methyl-5-(2-hydroxyethyl)-thiazole + ATP -> 4-Methyl-5-(2-phosphoethyl)-thiazole + ADP + H+ in the cytosol. Hydroxyethylthiazole kinase (EC 2.7.1.50), encoded by k141_190_61 or k141_249_21.
- 4-Amino-5-hydroxymethyl-2-methylpyrimidine + ATP -> 4-Amino-2-methyl-5-phosphomethylpyrimidine + ADP + H+ in the cytosol. Hydroxymethylpyrimidine kinase (ATP) (EC 2.7.1.49), encoded by k141_63_135.
- Chorismate <-> Isochorismate in the cytosol. Isochorismate synthase (EC 5.4.4.2), encoded by k141_153_11 or k141_64_28 or k141_64_29.
- H2O + Isochorismate -> 2,3-Dihydro-2,3-dihydroxybenzoate + Pyruvate in the cytosol. Isochorismatase (EC 3.3.2.1), no gene assigned.
- ATP + Lipoate + H+ -> Lipoyl-AMP + Diphosphate in the cytosol. Lipoate-ATP adenylate transferase (EC 2.7.7.63, 6.3.1.20), encoded by k141_257_4.
- Lipoyl-AMP -> AMP + Lipoate (protein bound) in the cytosol. Lipoyl-adenylate protein ligase, encoded by k141_257_4.
- 3-Methyl-2-oxobutanoate + H2O + 5,10-Methylenetetrahydrofolate -> 2-Dehydropantoate + 5,6,7,8-Tetrahydrofolate in the cytosol. 3-methyl-2-oxobutanoate hydroxymethyltransferase (EC 2.1.2.11), encoded by k141_190_30.
- 2-Dehydropantoate + H+ + NADPH -> NADP+ + (R)-Pantoate in the cytosol. 2-dehydropantoate 2-reductase (EC 1.1.1.169), encoded by k141_186_16.
- H2O + NAD+ -> AMP + 2 H+ + NMN in the cytosol. NAD diphosphatase (EC 3.6.1.22, 3.6.1.9), encoded by k141_189_4 or k141_7_2.
- ATP + H+ + NMN -> NAD+ + Diphosphate in the cytosol. Nicotinamide-nucleotide adenylyltransferase (EC 2.7.7.1, 2.7.7.18), encoded by k141_100_66.
- H2O + NMN -> Ammonium + Nicotinate D-ribonucleotide in the cytosol. Nicotinamide-nucleotide amidase (EC 3.5.1.42), encoded by k141_244_26.
- ATP + NAD+ -> ADP + H+ + NADP+ in the cytosol. NAD kinase (EC 2.7.1.23), encoded by k141_101_63.
- H2O + NAD+ -> ADPribose + H+ + Nicotinamide in the cytosol. NAD nucleosidase (EC 3.2.2.5, 3.2.2.6, 3.5.1.-), no gene assigned.
- H2O + Nicotinamide -> Nicotinate + Ammonium in the cytosol. Nicotinamidase (EC 3.5.1.19), encoded by k141_262_128.
- ATP + H2O + Nicotinate + 5-Phospho-alpha-D-ribose 1-diphosphate -> ADP + Nicotinate D-ribonucleotide + Phosphate + Diphosphate in the cytosol. Nicotinic acid mononucleotide pyrophosphorylase (EC 6.3.4.21), encoded by k141_91_11.
- ATP + Deamino-NAD+ + Ammonium -> AMP + H+ + NAD+ + Diphosphate in the cytosol. NAD synthase (nh3) (EC 6.3.1.5, 6.3.5.1), encoded by k141_154_1.
- S-Adenosyl-L-methionine + NADPH + L-Tyrosine -> P-Cresol + 5'-Deoxyadenosine + Dehydroglycine + H+ + L-Methionine + NADP+ in the cytosol. Tyrosine lyase (EC 4.1.99.19), encoded by k141_190_62.

Genes: k141_55_41, k141_118_10, k141_153_10, k141_153_11, k141_28_38, k141_28_37, k141_161_13, k141_93_6, k141_167_6, k141_190_63, k141_119_4, k141_233_14, k141_93_7, k141_247_16, k141_131_2, k141_19_18, k141_209_20, k141_249_22, k141_4_12, k141_262_40, k141_233_33, k141_55_26, k141_93_10, k141_219_2, k141_278_27, k141_278_28, k141_54_28, k141_100_70, k141_64_30, k141_64_27, k141_239_2, k141_247_66, k141_278_39, k141_36_18, k141_278_42, k141_56_6, k141_146_86, k141_209_83, k141_249_11, k141_192_27, k141_157_9, k141_186_16, k141_100_58, k141_106_6, k141_19_12, k141_63_137, k141_156_11, k141_121_50, k141_144_37, k141_196_73, k141_230_33, k141_106_1, k141_28_52, k141_190_28, k141_264_9, k141_229_1, k141_265_7, k141_54_38, k141_247_18, k141_114_2, k141_37_16, k141_78_8, k141_101_49, k141_190_61, k141_249_21, k141_63_135, k141_214_7, k141_64_28, k141_64_29, k141_257_4, k141_230_19, k141_101_87, k141_101_57, k141_190_30, k141_189_4, k141_7_2, k141_101_63, k141_154_1, k141_91_11, k141_100_66, k141_244_26, k141_262_128, k141_179_36, k141_146_103, k141_71_36, k141_19_17, k141_179_20, k141_234_27, k141_101_62, k141_179_22, k141_193_28, k141_231_2, k141_156_1, k141_54_44, k141_234_86, k141_233_4, k141_247_15, k141_33_31, k141_209_73, k141_20_22, k141_262_115, k141_155_3, k141_209_75, k141_190_62, k141_190_65, k141_92_30, k141_190_64, k141_190_60, k141_57_14